Lysine biosynthesis in Clostridium tyrobutyricum
Subsystem of KBase model GCF_001642655.1, a genome-scale metabolic model of Clostridium tyrobutyricum. It holds 10 reactions and 7 genes.
The model file names no subsystems; reactions are grouped by the subsystem or pathway that their identifiers have in BiGG, VMH, KEGG or MetaCyc, so a group may be only a fragment of its pathway.

1. Acetyl-L,L-diaminopimelate aminotransferase, EC 2.6.1.-
   2-Oxoglutarate + N-acetyl-LL-2,6-diaminopimelate <=> L-Glutamate + L-2-Acetamido-6-oxopimelate  (cytosol)
   Genes: CTK_RS12165

2. Acetyl-CoA:L-2,3,4,5-tetrahydrodipicolinate N2-acetyltransferase, EC 2.3.1.89
   H2O + Acetyl-CoA + tetrahydrodipicolinate <=> CoA + L-2-Acetamido-6-oxopimelate  (cytosol)
   Genes: dapD [CTK_RS12195]

3. N6-Acetyl-LL-2,6-diaminoheptanedioate amidohydrolase, EC 3.5.1.47
   H2O + N-acetyl-LL-2,6-diaminopimelate <=> Acetate + LL-2,6-Diaminopimelate  (cytosol)
   Genes: CTK_RS08360

4. LL-2,6-Diaminoheptanedioate 2-epimerase, EC 5.1.1.7
   LL-2,6-Diaminopimelate <=> meso-2,6-Diaminopimelate  (cytosol)
   Genes: dapF [CTK_RS09515]

5. UDP-N-acetylmuramoyl-L-alanyl-D-glutamate:(L)-meso-2,6-diaminoheptanedioate gamma-ligase (ADP-forming), EC 6.3.2.13
   ATP + meso-2,6-Diaminopimelate + UDP-N-acetylmuramoyl-L-alanyl-D-glutamate => ADP + Phosphate + H+ + UDP-N-acetylmuramoyl-L-alanyl-D-gamma-glutamyl-meso-2-6-diaminopimelate  (cytosol)
   Genes: CTK_RS09620

6. UDP-N-acetylmuramoyl-L-alanyl-D-glutamyl-meso-2,6-diaminoheptanedioate:D-alanyl-D-alanine ligase(ADP-forming), EC 6.3.2.10, 6.3.2.15
   ATP + Ala-Ala + UDP-N-acetylmuramoyl-L-alanyl-D-gamma-glutamyl-meso-2-6-diaminopimelate => ADP + Phosphate + H+ + UDP-N-acetylmuramoyl-L-alanyl-D-glutamyl-6-carboxy-L-lysyl-D-alanyl- D-alanine  (cytosol)

7. meso-2,6-diaminoheptanedioate carboxy-lyase (L-lysine-forming), EC 4.1.1.20
   H+ + meso-2,6-Diaminopimelate => CO2 + L-Lysine  (cytosol)
   Genes: lysA [CTK_RS13055]

8. rxn03012, EC 3.5.99.-
   L-2-Amino-6-oxopimelate => H2O + H+ + tetrahydrodipicolinate  (cytosol)

9. acetyl-CoA:2-oxoglutarate C-acetyltransferase (thioester-hydrolysing, carboxymethyl forming), EC 2.3.3.14, 4.1.3.21
   H2O + Acetyl-CoA + 2-Oxoglutarate => CoA + H+ + Homocitrate  (cytosol)
   Genes: CTK_RS14780

10. 2,3,4,5-Tetrahydrodipicolinate:NADP+ oxidoreductase, EC 1.3.1.26
   NADPH + H+ + Dihydrodipicolinate => NADP + tetrahydrodipicolinate  (cytosol)

Genes: CTK_RS12165, dapD, dapF, CTK_RS08360, CTK_RS09620, lysA, CTK_RS14780